Transport in Saccharomyces cerevisiae S288C (part 17 of 32)
Subsystem of ecYeast9-basic (HanhanXioyoge/ECOMAP), a genome-scale metabolic model of Saccharomyces cerevisiae S288C. It holds 4399 reactions and 664 genes.
The model file names no subsystems; reactions are grouped by the subsystem or pathway that their identifiers have in BiGG, VMH, KEGG or MetaCyc, so a group may be only a fragment of its pathway.

2126. octanoyl-CoA transport, mitochondrial
   octanoyl-CoA [peroxisome] -> octanoyl-CoA [mitochondrion]

2127. ethyl octanoate transport, mitochondrial
   ethyl octanoate [mitochondrion] -> ethyl octanoate [cytoplasm]

2128. ethyl octanoate transport, mitochondrial (reversible)
   ethyl octanoate [cytoplasm] -> ethyl octanoate [mitochondrion]

2129. ethyl octanoate transport
   ethyl octanoate [cytoplasm] -> ethyl octanoate [extracellular]

2130. ethyl octanoate transport (reversible)
   ethyl octanoate [extracellular] -> ethyl octanoate [cytoplasm]

2131. hexanoyl-CoA transport, mitochondrial (reversible)
   hexanoyl-CoA [mitochondrion] -> hexanoyl-CoA [peroxisome]

2132. hexanoyl-CoA transport, mitochondrial
   hexanoyl-CoA [peroxisome] -> hexanoyl-CoA [mitochondrion]

2133. ethyl hexanoate transport, mitochondrial
   ethyl hexanoate [mitochondrion] -> ethyl hexanoate [cytoplasm]

2134. ethyl hexanoate transport, mitochondrial (reversible)
   ethyl hexanoate [cytoplasm] -> ethyl hexanoate [mitochondrion]

2135. ethyl hexanoate transport
   ethyl hexanoate [cytoplasm] -> ethyl hexanoate [extracellular]

2136. ethyl hexanoate transport (reversible)
   ethyl hexanoate [extracellular] -> ethyl hexanoate [cytoplasm]

2137. butyryl-CoA transport, mitochondrial (reversible)
   butanoyl-CoA [mitochondrion] -> butanoyl-CoA [peroxisome]

2138. ethyl butanoate transport, mitochondrial
   ethyl butanoate [mitochondrion] -> ethyl butanoate [cytoplasm]

2139. ethyl butanoate transport, mitochondrial (reversible)
   ethyl butanoate [cytoplasm] -> ethyl butanoate [mitochondrion]

2140. ethyl butanoate transport
   ethyl butanoate [cytoplasm] -> ethyl butanoate [extracellular]

2141. ethyl butanoate transport (reversible)
   ethyl butanoate [extracellular] -> ethyl butanoate [cytoplasm]

2142. delta3,delta2-enoyl-CoA isomerase (trans-2,cis-5-tetradecadienoyl-CoA), EC 5.3.3.8
   trans-2,cis-5-tetradecadienoyl-CoA [peroxisome] + 1.35462 prot_pool [cytoplasm] -> trans-3,cis-5-tetradecadienoyl-CoA [peroxisome]
   Genes: ECI1 [YLR284C]

2143. delta(3,5)-delta(2,4)-dienoyl-CoA isomerase (trans-3,cis-5-tetradecadienoyl-CoA), EC 5.3.3.-
   trans-3,cis-5-tetradecadienoyl-CoA [peroxisome] + 2.00517 prot_pool [cytoplasm] -> trans-2,trans-4-tetradecadienoyl-CoA [peroxisome]
   Genes: DCI1 [YOR180C]

2144. 2,4-dienoyl-CoA reductase (trans-2,trans-4-tetradecadienoyl-CoA), EC 1.3.1.34
   H+ [peroxisome] + NADPH [peroxisome] + trans-2,trans-4-tetradecadienoyl-CoA [peroxisome] + 0.90962 prot_pool [cytoplasm] -> NADP(+) [peroxisome] + trans-tetradec-3-enoyl-CoA [peroxisome]
   Genes: SPS19 [YNL202W]

2145. delta3,delta2-enoyl-CoA isomerase (trans-tetradec-3-enoyl-CoA), EC 5.3.3.8
   trans-tetradec-3-enoyl-CoA [peroxisome] + 1.35462 prot_pool [cytoplasm] -> 4 H+ [peroxisome] + trans-tetradec-2-enoyl-CoA [peroxisome]
   Genes: ECI1 [YLR284C]

2146. 2-enoyl-CoA hydratase (3-hydroxytetradecanoyl-CoA), EC 1.1.1.n12, 4.2.1.119
   H2O [peroxisome] + trans-tetradec-2-enoyl-CoA [peroxisome] + 0.0706637 prot_pool [cytoplasm] -> (S)-3-hydroxytetradecanoyl-CoA [peroxisome]
   Genes: FOX2 [YKR009C]

2147. 3-hydroxyacyl-CoA dehydrogenase (3-oxotetradecanoyl-CoA), EC 1.1.1.n12, 4.2.1.119
   (S)-3-hydroxytetradecanoyl-CoA [peroxisome] + NAD [peroxisome] + 0.0706637 prot_pool [cytoplasm] -> 3-oxotetradecanoyl-CoA [peroxisome] + H+ [peroxisome] + NADH [peroxisome]
   Genes: FOX2 [YKR009C]

2148. acetyl-CoA C-acyltransferase (lauroyl-CoA), EC 2.3.1.16
   3-oxotetradecanoyl-CoA [peroxisome] + CoA [peroxisome] + 0.839527 prot_pool [cytoplasm] -> acetyl-CoA [peroxisome] + lauroyl-CoA [peroxisome]
   Genes: POT1 [YIL160C]

2149. acyl-CoA oxidase (dodecanoyl-CoA), EC 1.3.3.6
   lauroyl-CoA [peroxisome] + oxygen [peroxisome] + 2.71769 prot_pool [cytoplasm] -> hydrogen peroxide [peroxisome] + trans-dodec-2-enoyl-CoA [peroxisome]
   Genes: POX1 [YGL205W]

2150. fatty-acid--CoA ligase (dodecanoate) (reversible), EC 6.2.1.3
   AMP [peroxisome] + diphosphate [peroxisome] + lauroyl-CoA [peroxisome] + 66.1419 prot_pool [cytoplasm] -> ATP [peroxisome] + CoA [peroxisome] + laurate [peroxisome]
   Genes: FAA2 [YER015W]

2151. fatty-acid--CoA ligase (dodecanoate), EC 6.2.1.3
   ATP [peroxisome] + CoA [peroxisome] + laurate [peroxisome] + 799.215 prot_pool [cytoplasm] -> AMP [peroxisome] + diphosphate [peroxisome] + lauroyl-CoA [peroxisome]
   Genes: FAA2 [YER015W]

2152. peroxisomal acyl-CoA thioesterase, EC 3.1.2.2
   H2O [peroxisome] + lauroyl-CoA [peroxisome] + 1.10398 prot_pool [cytoplasm] -> CoA [peroxisome] + H+ [peroxisome] + laurate [peroxisome]
   Genes: TES1 [YJR019C]

2153. fatty acid transport (reversible)
   laurate [peroxisome] + 4.45237 prot_pool [cytoplasm] -> laurate [cytoplasm]
   Genes: PXA2 [YKL188C] and PXA1 [YPL147W]

2154. fatty acid transport
   laurate [cytoplasm] + 4.45237 prot_pool [cytoplasm] -> laurate [peroxisome]
   Genes: PXA2 [YKL188C] and PXA1 [YPL147W]

2155. laurate (n-C12:0) transport (reversible)
   laurate [cytoplasm] + 3.95724 prot_pool [cytoplasm] -> laurate [extracellular]
   Genes: FAT1 [YBR041W]

2156. laurate (n-C12:0) transport
   laurate [extracellular] + 3.95724 prot_pool [cytoplasm] -> laurate [cytoplasm]
   Genes: FAT1 [YBR041W]

2157. laurate transport, cytoplasm-ER membrane
   laurate [cytoplasm] -> laurate [endoplasmic reticulum membrane]

2158. fatty-acid--CoA ligase (dodecanoate), ER membrane, EC 6.2.1.3
   CoA [endoplasmic reticulum membrane] + ATP [endoplasmic reticulum membrane] + laurate [endoplasmic reticulum membrane] + 745.843 prot_pool [cytoplasm] -> lauroyl-CoA [endoplasmic reticulum membrane] + AMP [endoplasmic reticulum membrane] + diphosphate [endoplasmic reticulum membrane]
   Genes: FAA1 [YOR317W]

2159. elongase I (3-oxotetradecanoyl-CoA), EC 2.3.1.199
   lauroyl-CoA [endoplasmic reticulum membrane] + malonyl-CoA [endoplasmic reticulum membrane] + H+ [endoplasmic reticulum membrane] + 1.50796 prot_pool [cytoplasm] -> CO2 [endoplasmic reticulum membrane] + CoA [endoplasmic reticulum membrane] + 3-oxotetradecanoyl-CoA [endoplasmic reticulum membrane]
   Genes: ELO1 [YJL196C]

2160. B-ketoacyl-CoA reductase ((S)-3-hydroxytetradecanoyl-CoA), EC 1.1.1.330
   H+ [endoplasmic reticulum membrane] + 3-oxotetradecanoyl-CoA [endoplasmic reticulum membrane] + NADPH [endoplasmic reticulum membrane] + 2.2542 prot_pool [cytoplasm] -> NADP(+) [endoplasmic reticulum membrane] + (S)-3-hydroxytetradecanoyl-CoA [endoplasmic reticulum membrane]
   Genes: IFA38 [YBR159W]

2161. B-hydroxyacyl-CoA dehydratase (trans-tetradec-2-enoyl-CoA), EC 4.2.1.134
   (S)-3-hydroxytetradecanoyl-CoA [endoplasmic reticulum membrane] + 1.15026 prot_pool [cytoplasm] -> H2O [endoplasmic reticulum membrane] + trans-tetradec-2-enoyl-CoA [endoplasmic reticulum membrane]
   Genes: PHS1 [YJL097W]

2162. B-hydroxyacyl-CoA dehydratase (trans-tetradec-2-enoyl-CoA) (reversible), EC 4.2.1.134
   H2O [endoplasmic reticulum membrane] + trans-tetradec-2-enoyl-CoA [endoplasmic reticulum membrane] + 1.37324 prot_pool [cytoplasm] -> (S)-3-hydroxytetradecanoyl-CoA [endoplasmic reticulum membrane]
   Genes: PHS1 [YJL097W]

2163. trans-2-enoyl-CoA reductase (n-C14:0CoA), EC 1.3.1.93
   H+ [endoplasmic reticulum membrane] + NADPH [endoplasmic reticulum membrane] + trans-tetradec-2-enoyl-CoA [endoplasmic reticulum membrane] + 5.20156 prot_pool [cytoplasm] -> myristoyl-CoA [endoplasmic reticulum membrane] + NADP(+) [endoplasmic reticulum membrane]
   Genes: TSC13 [YDL015C]

2164. elongase I (3-oxopalmitoyl-CoA), EC 2.3.1.199
   malonyl-CoA [endoplasmic reticulum membrane] + H+ [endoplasmic reticulum membrane] + myristoyl-CoA [endoplasmic reticulum membrane] + 1.50796 prot_pool [cytoplasm] -> CO2 [endoplasmic reticulum membrane] + CoA [endoplasmic reticulum membrane] + 3-oxopalmitoyl-CoA [endoplasmic reticulum membrane]
   Genes: ELO1 [YJL196C]

2165. B-ketoacyl-CoA reductase ((S)-3-hydroxypalmitoyl-CoA), EC 1.1.1.330
   H+ [endoplasmic reticulum membrane] + 3-oxopalmitoyl-CoA [endoplasmic reticulum membrane] + NADPH [endoplasmic reticulum membrane] + 2.64079 prot_pool [cytoplasm] -> NADP(+) [endoplasmic reticulum membrane] + (S)-3-hydroxypalmitoyl-CoA [endoplasmic reticulum membrane]
   Genes: IFA38 [YBR159W]

2166. B-hydroxyacyl-CoA dehydratase (trans-hexadec-2-enoyl-CoA), EC 4.2.1.134
   (S)-3-hydroxypalmitoyl-CoA [endoplasmic reticulum membrane] + 1.22168 prot_pool [cytoplasm] -> H2O [endoplasmic reticulum membrane] + trans-hexadec-2-enoyl-CoA [endoplasmic reticulum membrane]
   Genes: PHS1 [YJL097W]

2167. B-hydroxyacyl-CoA dehydratase (trans-hexadec-2-enoyl-CoA) (reversible), EC 4.2.1.134
   H2O [endoplasmic reticulum membrane] + trans-hexadec-2-enoyl-CoA [endoplasmic reticulum membrane] + 0.683344 prot_pool [cytoplasm] -> (S)-3-hydroxypalmitoyl-CoA [endoplasmic reticulum membrane]
   Genes: PHS1 [YJL097W]

2168. trans-2-enoyl-CoA reductase (n-C16:0CoA), EC 1.3.1.93
   H+ [endoplasmic reticulum membrane] + NADPH [endoplasmic reticulum membrane] + trans-hexadec-2-enoyl-CoA [endoplasmic reticulum membrane] + 3.41665 prot_pool [cytoplasm] -> palmitoyl-CoA [endoplasmic reticulum membrane] + NADP(+) [endoplasmic reticulum membrane]
   Genes: TSC13 [YDL015C]

2169. palmitoyl-CoA desaturase (n-C16:0CoA -> n-C16:1CoA), ER membrane, EC 1.14.19.1
   H+ [endoplasmic reticulum membrane] + palmitoyl-CoA [endoplasmic reticulum membrane] + oxygen [endoplasmic reticulum membrane] + NADH [endoplasmic reticulum membrane] + 32.4461 prot_pool [cytoplasm] -> 2 H2O [endoplasmic reticulum membrane] + palmitoleoyl-CoA(4-) [endoplasmic reticulum membrane] + NAD [endoplasmic reticulum membrane]
   Genes: OLE1 [YGL055W]

2170. dihydroxyacetone phosphate acyltransferase (16:1), ER membrane, EC 2.3.1.15, 2.3.1.42
   2 H+ [endoplasmic reticulum membrane] + palmitoleoyl-CoA(4-) [endoplasmic reticulum membrane] + dihydroxyacetone phosphate [endoplasmic reticulum membrane] + 253.102 prot_pool [cytoplasm] -> CoA [endoplasmic reticulum membrane] + acylglycerone phosphate (16:1) [endoplasmic reticulum membrane]
   Genes: SCT1 [YBL011W] or GPT2 [YKR067W]

2171. acyl dhap reductase (16:1), ER membrane, EC 1.1.1.101
   H+ [endoplasmic reticulum membrane] + NADPH [endoplasmic reticulum membrane] + acylglycerone phosphate (16:1) [endoplasmic reticulum membrane] + 0.09115 prot_pool [cytoplasm] -> NADP(+) [endoplasmic reticulum membrane] + 1-acyl-sn-glycerol 3-phosphate (16:1) [endoplasmic reticulum membrane]
   Genes: AYR1 [YIL124W]

2172. 1-acyl-sn-glycerol-3-phosphate acyltransferase (1-16:0, 2-16:1), ER membrane, EC 2.3.1.23, 2.3.1.51
   palmitoleoyl-CoA(4-) [endoplasmic reticulum membrane] + 1-acyl-sn-glycerol 3-phosphate (16:0) [endoplasmic reticulum membrane] + 0.594469 prot_pool [cytoplasm] -> CoA [endoplasmic reticulum membrane] + phosphatidate (1-16:0, 2-16:1) [endoplasmic reticulum membrane]
   Genes: ALE1 [YOR175C]

2173. palmitoleoyl-CoA transport, cytoplasm-ER membrane (reversible)
   palmitoleoyl-CoA(4-) [endoplasmic reticulum membrane] -> palmitoleoyl-CoA(4-) [cytoplasm]

2174. fatty acyl-CoA transport via ABC system (C16:1)
   ATP [cytoplasm] + H2O [cytoplasm] + palmitoleoyl-CoA(4-) [cytoplasm] + 6.87718 prot_pool [cytoplasm] -> ADP [cytoplasm] + H+ [cytoplasm] + phosphate [cytoplasm] + palmitoleoyl-CoA(4-) [peroxisome]
   Genes: PXA2 [YKL188C] and PXA1 [YPL147W]

2175. fatty-acid--CoA ligase (hexadecenoate), peroxisome (reversible), EC 6.2.1.3
   AMP [peroxisome] + diphosphate [peroxisome] + palmitoleoyl-CoA(4-) [peroxisome] + 66.1419 prot_pool [cytoplasm] -> ATP [peroxisome] + CoA [peroxisome] + palmitoleate [peroxisome]
   Genes: FAA2 [YER015W]

2176. fatty-acid--CoA ligase (hexadecenoate), peroxisome, EC 6.2.1.3
   ATP [peroxisome] + CoA [peroxisome] + palmitoleate [peroxisome] + 799.215 prot_pool [cytoplasm] -> AMP [peroxisome] + diphosphate [peroxisome] + palmitoleoyl-CoA(4-) [peroxisome]
   Genes: FAA2 [YER015W]

2177. peroxisomal acyl-CoA thioesterase (16:1), EC 3.1.2.2
   H2O [peroxisome] + palmitoleoyl-CoA(4-) [peroxisome] + 0.12567 prot_pool [cytoplasm] -> CoA [peroxisome] + H+ [peroxisome] + palmitoleate [peroxisome]
   Genes: TES1 [YJR019C]

2178. acyl-CoA oxidase (palmitoleoyl-CoA), EC 1.3.3.6
   4 H+ [peroxisome] + oxygen [peroxisome] + palmitoleoyl-CoA(4-) [peroxisome] + 2.71769 prot_pool [cytoplasm] -> hydrogen peroxide [peroxisome] + trans-2,cis-9-hexadecadienoyl-CoA [peroxisome]
   Genes: POX1 [YGL205W]

2179. 2-enoyl-CoA hydratase (3-hydroxy-cis-hexadec-9-enoyl-CoA), EC 1.1.1.n12, 4.2.1.119
   H2O [peroxisome] + trans-2,cis-9-hexadecadienoyl-CoA [peroxisome] + 0.0706637 prot_pool [cytoplasm] -> (R)-3-hydroxy-cis-hexadec-9-enoyl-CoA [peroxisome]
   Genes: FOX2 [YKR009C]

2180. 3-hydroxyacyl-CoA dehydrogenase (3-oxo-cis-hexadec-9-enoyl-CoA), EC 1.1.1.n12, 4.2.1.119
   NAD [peroxisome] + (R)-3-hydroxy-cis-hexadec-9-enoyl-CoA [peroxisome] + 0.0706637 prot_pool [cytoplasm] -> H+ [peroxisome] + NADH [peroxisome] + 3-oxo-cis-hexadec-9-enoyl-CoA [peroxisome]
   Genes: FOX2 [YKR009C]

2181. acetyl-CoA C-acyltransferase (cis-tetradec-7-enoyl-CoA), EC 2.3.1.16
   CoA [peroxisome] + 3-oxo-cis-hexadec-9-enoyl-CoA [peroxisome] + 0.839527 prot_pool [cytoplasm] -> acetyl-CoA [peroxisome] + cis-tetradec-7-enoyl-CoA [peroxisome]
   Genes: POT1 [YIL160C]

2182. acyl-CoA oxidase (cis-tetradec-7-enoyl-CoA), EC 1.3.3.6
   oxygen [peroxisome] + cis-tetradec-7-enoyl-CoA [peroxisome] + 2.71769 prot_pool [cytoplasm] -> hydrogen peroxide [peroxisome] + trans-2,cis-7-tetradecadienoyl-CoA [peroxisome]
   Genes: POX1 [YGL205W]

2183. 2-enoyl-CoA hydratase (3-hydroxy-cis-tetradec-7-enoyl-CoA), EC 1.1.1.n12, 4.2.1.119
   H2O [peroxisome] + trans-2,cis-7-tetradecadienoyl-CoA [peroxisome] + 0.0706637 prot_pool [cytoplasm] -> (R)-3-hydroxy-cis-tetradec-7-enoyl-CoA [peroxisome]
   Genes: FOX2 [YKR009C]

2184. 3-hydroxyacyl-CoA dehydrogenase (3-oxo-cis-tetradec-7-enoyl-CoA), EC 1.1.1.n12, 4.2.1.119
   NAD [peroxisome] + (R)-3-hydroxy-cis-tetradec-7-enoyl-CoA [peroxisome] + 0.0706637 prot_pool [cytoplasm] -> H+ [peroxisome] + NADH [peroxisome] + 3-oxo-cis-tetradec-7-enoyl-CoA [peroxisome]
   Genes: FOX2 [YKR009C]

2185. acetyl-CoA C-acyltransferase (cis-dodec-5-enoyl-CoA), EC 2.3.1.16
   CoA [peroxisome] + 3-oxo-cis-tetradec-7-enoyl-CoA [peroxisome] + 0.839527 prot_pool [cytoplasm] -> acetyl-CoA [peroxisome] + cis-dodec-5-enoyl-CoA [peroxisome]
   Genes: POT1 [YIL160C]

2186. acyl-CoA oxidase (cis-dodec-5-enoyl-CoA), EC 1.3.3.6
   oxygen [peroxisome] + cis-dodec-5-enoyl-CoA [peroxisome] + 2.71769 prot_pool [cytoplasm] -> hydrogen peroxide [peroxisome] + trans-2,cis-5-dodecadienoyl-CoA [peroxisome]
   Genes: POX1 [YGL205W]

2187. 2-enoyl-CoA hydratase (3-hydroxy-cis-dodec-5-enoyl-CoA), EC 1.1.1.n12, 4.2.1.119
   H2O [peroxisome] + trans-2,cis-5-dodecadienoyl-CoA [peroxisome] + 0.0706637 prot_pool [cytoplasm] -> (R)-3-hydroxy-cis-dodec-5-enoyl-CoA [peroxisome]
   Genes: FOX2 [YKR009C]

2188. 3-hydroxyacyl-CoA dehydrogenase (3-oxo-cis-dodec-5-enoyl-CoA), EC 1.1.1.n12, 4.2.1.119
   NAD [peroxisome] + (R)-3-hydroxy-cis-dodec-5-enoyl-CoA [peroxisome] + 0.0706637 prot_pool [cytoplasm] -> H+ [peroxisome] + NADH [peroxisome] + 3-oxo-cis-dodec-5-enoyl-CoA [peroxisome]
   Genes: FOX2 [YKR009C]

2189. acetyl-CoA C-acyltransferase (cis-dec-3-enoyl-CoA), EC 2.3.1.16
   CoA [peroxisome] + 3-oxo-cis-dodec-5-enoyl-CoA [peroxisome] + 0.839527 prot_pool [cytoplasm] -> acetyl-CoA [peroxisome] + cis-dec-3-enoyl-CoA [peroxisome]
   Genes: POT1 [YIL160C]

2190. delta3,delta2-enoyl-CoA isomerase (cis-dec-3-enoyl-CoA), EC 5.3.3.8
   cis-dec-3-enoyl-CoA [peroxisome] + 1.35462 prot_pool [cytoplasm] -> 4 H+ [peroxisome] + trans-dec-2-enoyl-CoA [peroxisome]
   Genes: ECI1 [YLR284C]

2191. delta3,delta2-enoyl-CoA isomerase (trans-2,cis-5-dodecadienoyl-CoA), EC 5.3.3.8
   trans-2,cis-5-dodecadienoyl-CoA [peroxisome] + 1.35462 prot_pool [cytoplasm] -> trans-3,cis-5-dodecadienoyl-CoA [peroxisome]
   Genes: ECI1 [YLR284C]

2192. delta(3,5)-delta(2,4)-dienoyl-CoA isomerase (trans-3,cis-5-dodecadienoyl-CoA), EC 5.3.3.-
   trans-3,cis-5-dodecadienoyl-CoA [peroxisome] + 1.90312 prot_pool [cytoplasm] -> trans-2,trans-4-dodecadienoyl-CoA [peroxisome]
   Genes: DCI1 [YOR180C]

2193. 2,4-dienoyl-CoA reductase (trans-2,trans-4-dodecadienoyl-CoA), EC 1.3.1.34
   H+ [peroxisome] + NADPH [peroxisome] + trans-2,trans-4-dodecadienoyl-CoA [peroxisome] + 0.90962 prot_pool [cytoplasm] -> NADP(+) [peroxisome] + trans-dodec-3-enoyl-CoA [peroxisome]
   Genes: SPS19 [YNL202W]

2194. delta3,delta2-enoyl-CoA isomerase (trans-dodec-3-enoyl-CoA), EC 5.3.3.8
   trans-dodec-3-enoyl-CoA [peroxisome] + 1.35462 prot_pool [cytoplasm] -> 4 H+ [peroxisome] + trans-dodec-2-enoyl-CoA [peroxisome]
   Genes: ECI1 [YLR284C]

2195. palmitoleoyl-CoA transport, cytoplasm-ER membrane
   palmitoleoyl-CoA(4-) [cytoplasm] -> palmitoleoyl-CoA(4-) [endoplasmic reticulum membrane]

2196. palmitoleoyl-CoA transport, cytoplasm-lipid particle
   palmitoleoyl-CoA(4-) [cytoplasm] -> palmitoleoyl-CoA(4-) [lipid particle]

2197. glycerol-3-phosphate acyltransferase (16:1), lipid particle, EC 2.3.1.15, 2.3.1.42
   glycerol 3-phosphate [lipid particle] + 2 H+ [endoplasmic reticulum membrane] + palmitoleoyl-CoA(4-) [lipid particle] + 253.102 prot_pool [cytoplasm] -> CoA [lipid particle] + 1-acyl-sn-glycerol 3-phosphate (16:1) [lipid particle]
   Genes: GPT2 [YKR067W]

2198. 1-acyl-sn-glycerol-3-phosphate acyltransferase (1-16:1, 2-18:1), lipid particle, EC 2.3.1.51, 3.1.1.3
   oleoyl-CoA [lipid particle] + 1-acyl-sn-glycerol 3-phosphate (16:1) [lipid particle] + 0.765289 prot_pool [cytoplasm] -> CoA [lipid particle] + phosphatidate (1-16:1, 2-18:1) [lipid particle]
   Genes: SLC1 [YDL052C] or TGL4 [YKR089C] or TGL5 [YOR081C]

2199. dihydroxyacetone phosphate acyltransferase (16:1), lipid particle, EC 2.3.1.15, 2.3.1.42
   dihydroxyacetone phosphate [lipid particle] + 2 H+ [lipid particle] + palmitoleoyl-CoA(4-) [lipid particle] + 253.102 prot_pool [cytoplasm] -> CoA [lipid particle] + acylglycerone phosphate (16:1) [lipid particle]
   Genes: GPT2 [YKR067W]

2200. acyl dhap reductase (16:1), lipid particle, EC 1.1.1.101
   H+ [lipid particle] + acylglycerone phosphate (16:1) [lipid particle] + NADPH [lipid particle] + 0.09115 prot_pool [cytoplasm] -> 1-acyl-sn-glycerol 3-phosphate (16:1) [lipid particle] + NADP(+) [lipid particle]
   Genes: AYR1 [YIL124W]

2201. palmitoleoyl-CoA transport, cytoplasm-lipid particle (reversible)
   palmitoleoyl-CoA(4-) [lipid particle] -> palmitoleoyl-CoA(4-) [cytoplasm]

2202. palmitoleoyl-CoA transport, cytoplasm-mitochondrial membrane
   palmitoleoyl-CoA(4-) [cytoplasm] -> palmitoleoyl-CoA(4-) [mitochondrial membrane]

2203. palmitoleoyl-CoA transport, cytoplasm-mitochondrial membrane (reversible)
   palmitoleoyl-CoA(4-) [mitochondrial membrane] -> palmitoleoyl-CoA(4-) [cytoplasm]

2204. fatty-acid--CoA ligase (hexadecanoate), ER membrane (reversible), EC 6.2.1.3
   palmitoyl-CoA [endoplasmic reticulum membrane] + AMP [endoplasmic reticulum membrane] + diphosphate [endoplasmic reticulum membrane] + 61.2501 prot_pool [cytoplasm] -> CoA [endoplasmic reticulum membrane] + ATP [endoplasmic reticulum membrane] + palmitate [endoplasmic reticulum membrane]
   Genes: FAA4 [YMR246W] or FAA1 [YOR317W]

2205. glycerol-3-phosphate acyltransferase (16:0), ER membrane, EC 2.3.1.15, 2.3.1.42
   2 H+ [endoplasmic reticulum membrane] + palmitoyl-CoA [endoplasmic reticulum membrane] + glycerol 3-phosphate [endoplasmic reticulum membrane] + 253.102 prot_pool [cytoplasm] -> CoA [endoplasmic reticulum membrane] + 1-acyl-sn-glycerol 3-phosphate (16:0) [endoplasmic reticulum membrane]
   Genes: SCT1 [YBL011W] or GPT2 [YKR067W]

2206. dihydroxyacetone phosphate acyltransferase (16:0), ER membrane, EC 2.3.1.15, 2.3.1.42
   2 H+ [endoplasmic reticulum membrane] + palmitoyl-CoA [endoplasmic reticulum membrane] + dihydroxyacetone phosphate [endoplasmic reticulum membrane] + 253.102 prot_pool [cytoplasm] -> CoA [endoplasmic reticulum membrane] + acylglycerone phosphate (16:0) [endoplasmic reticulum membrane]
   Genes: SCT1 [YBL011W] or GPT2 [YKR067W]

2207. acyl dhap reductase (16:0), ER membrane, EC 1.1.1.101
   H+ [endoplasmic reticulum membrane] + NADPH [endoplasmic reticulum membrane] + acylglycerone phosphate (16:0) [endoplasmic reticulum membrane] + 0.09115 prot_pool [cytoplasm] -> NADP(+) [endoplasmic reticulum membrane] + 1-acyl-sn-glycerol 3-phosphate (16:0) [endoplasmic reticulum membrane]
   Genes: AYR1 [YIL124W]

2208. palmitoyl-CoA transport, cytoplasm-ER membrane (reversible)
   palmitoyl-CoA [endoplasmic reticulum membrane] -> palmitoyl-CoA [cytoplasm]

2209. palmitoyl-CoA transport
   palmitoyl-CoA [cytoplasm] -> palmitoyl-CoA [endoplasmic reticulum]

2210. palmitoyl-CoA transport (reversible)
   palmitoyl-CoA [endoplasmic reticulum] -> palmitoyl-CoA [cytoplasm]

2211. fatty acyl-CoA transport via ABC system (C16:0)
   ATP [cytoplasm] + H2O [cytoplasm] + palmitoyl-CoA [cytoplasm] + 7.92067 prot_pool [cytoplasm] -> ADP [cytoplasm] + H+ [cytoplasm] + palmitoyl-CoA [peroxisome] + phosphate [cytoplasm]
   Genes: PXA2 [YKL188C] and PXA1 [YPL147W]

2212. palmitoyl-CoA transport, cytoplasm-ER membrane
   palmitoyl-CoA [cytoplasm] -> palmitoyl-CoA [endoplasmic reticulum membrane]

2213. palmitoyl-CoA transport, cytoplasm-lipid particle
   palmitoyl-CoA [cytoplasm] -> palmitoyl-CoA [lipid particle]

2214. glycerol-3-phosphate acyltransferase (16:0), lipid particle, EC 2.3.1.15, 2.3.1.42
   glycerol 3-phosphate [lipid particle] + 2 H+ [endoplasmic reticulum membrane] + palmitoyl-CoA [lipid particle] + 253.102 prot_pool [cytoplasm] -> CoA [lipid particle] + 1-acyl-sn-glycerol 3-phosphate (16:0) [lipid particle]
   Genes: GPT2 [YKR067W]

2215. 1-acyl-sn-glycerol-3-phosphate acyltransferase (1-16:0, 2-18:1), lipid particle, EC 2.3.1.51, 3.1.1.3
   oleoyl-CoA [lipid particle] + 1-acyl-sn-glycerol 3-phosphate (16:0) [lipid particle] + 0.765289 prot_pool [cytoplasm] -> CoA [lipid particle] + phosphatidate (1-16:0, 2-18:1) [lipid particle]
   Genes: SLC1 [YDL052C] or TGL4 [YKR089C] or TGL5 [YOR081C]

2216. dihydroxyacetone phosphate acyltransferase (16:0), lipid particle, EC 2.3.1.15, 2.3.1.42
   dihydroxyacetone phosphate [lipid particle] + 2 H+ [lipid particle] + palmitoyl-CoA [lipid particle] + 253.102 prot_pool [cytoplasm] -> CoA [lipid particle] + acylglycerone phosphate (16:0) [lipid particle]
   Genes: GPT2 [YKR067W]

2217. acyl dhap reductase (16:0), lipid particle, EC 1.1.1.101
   H+ [lipid particle] + acylglycerone phosphate (16:0) [lipid particle] + NADPH [lipid particle] + 0.09115 prot_pool [cytoplasm] -> 1-acyl-sn-glycerol 3-phosphate (16:0) [lipid particle] + NADP(+) [lipid particle]
   Genes: AYR1 [YIL124W]

2218. palmitoyl-CoA transport, cytoplasm-lipid particle (reversible)
   palmitoyl-CoA [lipid particle] -> palmitoyl-CoA [cytoplasm]

2219. fatty-acid--CoA ligase (tetradecanoate), ER membrane (reversible), EC 6.2.1.3
   myristoyl-CoA [endoplasmic reticulum membrane] + AMP [endoplasmic reticulum membrane] + diphosphate [endoplasmic reticulum membrane] + 61.2501 prot_pool [cytoplasm] -> CoA [endoplasmic reticulum membrane] + ATP [endoplasmic reticulum membrane] + myristate [endoplasmic reticulum membrane]
   Genes: FAA4 [YMR246W] or FAA1 [YOR317W]

2220. fatty-acid--CoA ligase (tetradecanoate), ER membrane, EC 6.2.1.3
   CoA [endoplasmic reticulum membrane] + ATP [endoplasmic reticulum membrane] + myristate [endoplasmic reticulum membrane] + 740.105 prot_pool [cytoplasm] -> myristoyl-CoA [endoplasmic reticulum membrane] + AMP [endoplasmic reticulum membrane] + diphosphate [endoplasmic reticulum membrane]
   Genes: FAA4 [YMR246W] or FAA1 [YOR317W]

2221. myristoyl-CoA transport, cytoplasm-ER membrane (reversible)
   myristoyl-CoA [endoplasmic reticulum membrane] -> myristoyl-CoA [cytoplasm]

2222. fatty acyl-CoA transport via ABC system (C14:0)
   ATP [cytoplasm] + H2O [cytoplasm] + myristoyl-CoA [cytoplasm] + 7.73206 prot_pool [cytoplasm] -> ADP [cytoplasm] + H+ [cytoplasm] + myristoyl-CoA [peroxisome] + phosphate [cytoplasm]
   Genes: PXA2 [YKL188C] and PXA1 [YPL147W]

2223. acyl-CoA oxidase (tetradecanoyl-CoA), EC 1.3.3.6
   myristoyl-CoA [peroxisome] + oxygen [peroxisome] + 2.71769 prot_pool [cytoplasm] -> hydrogen peroxide [peroxisome] + trans-tetradec-2-enoyl-CoA [peroxisome]
   Genes: POX1 [YGL205W]

2224. fatty-acid--CoA ligase (tetradecanoate) (reversible), EC 6.2.1.3
   AMP [peroxisome] + diphosphate [peroxisome] + myristoyl-CoA [peroxisome] + 66.1419 prot_pool [cytoplasm] -> ATP [peroxisome] + CoA [peroxisome] + myristate [peroxisome]
   Genes: FAA2 [YER015W]

2225. fatty-acid--CoA ligase (tetradecanoate), EC 6.2.1.3
   ATP [peroxisome] + CoA [peroxisome] + myristate [peroxisome] + 799.215 prot_pool [cytoplasm] -> AMP [peroxisome] + diphosphate [peroxisome] + myristoyl-CoA [peroxisome]
   Genes: FAA2 [YER015W]

2226. peroxisomal acyl-CoA thioesterase, EC 3.1.2.2
   H2O [peroxisome] + myristoyl-CoA [peroxisome] + 0.12567 prot_pool [cytoplasm] -> CoA [peroxisome] + H+ [peroxisome] + myristate [peroxisome]
   Genes: TES1 [YJR019C]

2227. fatty acid transport (reversible)
   myristate [peroxisome] + 4.45237 prot_pool [cytoplasm] -> myristate [cytoplasm]
   Genes: PXA2 [YKL188C] and PXA1 [YPL147W]

2228. fatty acid transport
   myristate [cytoplasm] + 4.45237 prot_pool [cytoplasm] -> myristate [peroxisome]
   Genes: PXA2 [YKL188C] and PXA1 [YPL147W]

2229. myristate (n-C14:0) transport (reversible)
   myristate [cytoplasm] -> myristate [extracellular]

2230. myristate (n-C14:0) transport
   myristate [extracellular] -> myristate [cytoplasm]

2231. myristate transport, cytoplasm-ER membrane
   myristate [cytoplasm] -> myristate [endoplasmic reticulum membrane]

2232. myristate transport, cytoplasm-ER membrane (reversible)
   myristate [endoplasmic reticulum membrane] -> myristate [cytoplasm]

2233. myristate transport, ER membrane-lipid particle
   myristate [endoplasmic reticulum membrane] -> myristate [lipid particle]

2234. fatty-acid--CoA ligase (tetradecanoate), lipid particle, EC 6.2.1.3
   CoA [lipid particle] + ATP [lipid particle] + myristate [lipid particle] + 740.105 prot_pool [cytoplasm] -> diphosphate [lipid particle] + AMP [lipid particle] + myristoyl-CoA [lipid particle]
   Genes: FAA4 [YMR246W] or FAA1 [YOR317W]

2235. fatty-acid--CoA ligase (tetradecanoate), lipid particle (reversible), EC 6.2.1.3
   diphosphate [lipid particle] + AMP [lipid particle] + myristoyl-CoA [lipid particle] + 61.2501 prot_pool [cytoplasm] -> CoA [lipid particle] + ATP [lipid particle] + myristate [lipid particle]
   Genes: FAA4 [YMR246W] or FAA1 [YOR317W]

2236. myristate transport, ER membrane-lipid particle (reversible)
   myristate [lipid particle] -> myristate [endoplasmic reticulum membrane]

2237. myristoyl-CoA transport, cytoplasm-lipid particle (reversible)
   myristoyl-CoA [lipid particle] -> myristoyl-CoA [cytoplasm]

2238. myristoyl-CoA transport, cytoplasm-ER membrane
   myristoyl-CoA [cytoplasm] -> myristoyl-CoA [endoplasmic reticulum membrane]

2239. myristoyl-CoA transport, cytoplasm-lipid particle
   myristoyl-CoA [cytoplasm] -> myristoyl-CoA [lipid particle]

2240. fatty-acid--CoA ligase (dodecanoate), ER membrane (reversible), EC 6.2.1.3
   lauroyl-CoA [endoplasmic reticulum membrane] + AMP [endoplasmic reticulum membrane] + diphosphate [endoplasmic reticulum membrane] + 61.7249 prot_pool [cytoplasm] -> CoA [endoplasmic reticulum membrane] + ATP [endoplasmic reticulum membrane] + laurate [endoplasmic reticulum membrane]
   Genes: FAA1 [YOR317W]

2241. laurate transport, cytoplasm-ER membrane (reversible)
   laurate [endoplasmic reticulum membrane] -> laurate [cytoplasm]

2242. laurate transport, ER membrane-lipid particle
   laurate [endoplasmic reticulum membrane] -> laurate [lipid particle]

2243. fatty-acid--CoA ligase (dodecanoate), lipid particle, EC 6.2.1.3
   CoA [lipid particle] + ATP [lipid particle] + laurate [lipid particle] + 745.843 prot_pool [cytoplasm] -> diphosphate [lipid particle] + AMP [lipid particle] + lauroyl-CoA [lipid particle]
   Genes: FAA1 [YOR317W]

2244. fatty-acid--CoA ligase (dodecanoate), lipid particle (reversible), EC 6.2.1.3
   diphosphate [lipid particle] + AMP [lipid particle] + lauroyl-CoA [lipid particle] + 61.7249 prot_pool [cytoplasm] -> CoA [lipid particle] + ATP [lipid particle] + laurate [lipid particle]
   Genes: FAA1 [YOR317W]

2245. laurate transport, ER membrane-lipid particle (reversible)
   laurate [lipid particle] -> laurate [endoplasmic reticulum membrane]

2246. lauroyl-CoA transport, cytoplasm-lipid particle (reversible)
   lauroyl-CoA [lipid particle] -> lauroyl-CoA [cytoplasm]

2247. fatty acyl-CoA transport via ABC system (C12:0)
   ATP [cytoplasm] + H2O [cytoplasm] + lauroyl-CoA [cytoplasm] + 7.66865 prot_pool [cytoplasm] -> ADP [cytoplasm] + H+ [cytoplasm] + lauroyl-CoA [peroxisome] + phosphate [cytoplasm]
   Genes: PXA2 [YKL188C] and PXA1 [YPL147W]

2248. lauroyl-CoA transport, cytoplasm-ER membrane
   lauroyl-CoA [cytoplasm] -> lauroyl-CoA [endoplasmic reticulum membrane]

2249. lauroyl-CoA transport, cytoplasm-ER membrane (reversible)
   lauroyl-CoA [endoplasmic reticulum membrane] -> lauroyl-CoA [cytoplasm]

2250. lauroyl-CoA transport, cytoplasm-lipid particle
   lauroyl-CoA [cytoplasm] -> lauroyl-CoA [lipid particle]

2251. oleoyl-CoA transport, cytoplasm-ER membrane
   oleoyl-CoA [cytoplasm] -> oleoyl-CoA [endoplasmic reticulum membrane]

2252. oleoyl-CoA transport, cytoplasm-lipid particle
   oleoyl-CoA [cytoplasm] -> oleoyl-CoA [lipid particle]

2253. glycerol-3-phosphate acyltransferase (18:1), lipid particle, EC 2.3.1.15, 2.3.1.42
   glycerol 3-phosphate [lipid particle] + 2 H+ [endoplasmic reticulum membrane] + oleoyl-CoA [lipid particle] + 253.102 prot_pool [cytoplasm] -> CoA [lipid particle] + 1-acyl-sn-glycerol 3-phosphate (18:1) [lipid particle]
   Genes: GPT2 [YKR067W]

2254. 1-acyl-sn-glycerol-3-phosphate acyltransferase (1-18:1, 2-18:1), lipid particle, EC 2.3.1.51, 3.1.1.3
   oleoyl-CoA [lipid particle] + 1-acyl-sn-glycerol 3-phosphate (18:1) [lipid particle] + 0.765289 prot_pool [cytoplasm] -> CoA [lipid particle] + phosphatidate (1-18:1, 2-18:1) [lipid particle]
   Genes: SLC1 [YDL052C] or TGL4 [YKR089C] or TGL5 [YOR081C]

2255. dihydroxyacetone phosphate acyltransferase (18:1), lipid particle, EC 2.3.1.15, 2.3.1.42
   dihydroxyacetone phosphate [lipid particle] + 2 H+ [lipid particle] + oleoyl-CoA [lipid particle] + 253.102 prot_pool [cytoplasm] -> CoA [lipid particle] + acylglycerone phosphate (18:1) [lipid particle]
   Genes: GPT2 [YKR067W]

2256. acyl dhap reductase (18:1), lipid particle, EC 1.1.1.101
   H+ [lipid particle] + acylglycerone phosphate (18:1) [lipid particle] + NADPH [lipid particle] + 0.09115 prot_pool [cytoplasm] -> 1-acyl-sn-glycerol 3-phosphate (18:1) [lipid particle] + NADP(+) [lipid particle]
   Genes: AYR1 [YIL124W]

2257. lysoPE (1-16:1) oleoyl-CoA acyltransferase, lipid particle, EC 3.1.1.3
   oleoyl-CoA [lipid particle] + 1-acylglycerophosphoethanolamine (16:1) [lipid particle] + 1.66244 prot_pool [cytoplasm] -> CoA [lipid particle] + phosphatidylethanolamine (1-16:1, 2-18:1) [lipid particle]
   Genes: TGL3 [YMR313C]

2258. PE phospholipase A2 (1-16:1, 2-18:1), lipid particle, EC 3.1.1.3
   H2O [lipid particle] + phosphatidylethanolamine (1-16:1, 2-18:1) [lipid particle] + 2.31972 prot_pool [cytoplasm] -> H+ [lipid particle] + oleate [lipid particle] + 1-acylglycerophosphoethanolamine (16:1) [lipid particle]
   Genes: TGL4 [YKR089C]

2259. 1-acylglycerophosphoethanolamine (16:1) transport, ER membrane-lipid particle (reversible)
   1-acylglycerophosphoethanolamine (16:1) [lipid particle] -> 1-acylglycerophosphoethanolamine (16:1) [endoplasmic reticulum membrane]

2260. 1-acylglycerophosphoethanolamine (16:1) transport, ER membrane-lipid particle
   1-acylglycerophosphoethanolamine (16:1) [endoplasmic reticulum membrane] -> 1-acylglycerophosphoethanolamine (16:1) [lipid particle]

2261. phosphatidylethanolamine (1-16:1, 2-18:1) transport, ER membrane-lipid particle (reversible)
   phosphatidylethanolamine (1-16:1, 2-18:1) [lipid particle] -> phosphatidylethanolamine (1-16:1, 2-18:1) [endoplasmic reticulum membrane]

2262. phosphatidylethanolamine (1-16:1, 2-18:1) transport, ER membrane-lipid particle
   phosphatidylethanolamine (1-16:1, 2-18:1) [endoplasmic reticulum membrane] -> phosphatidylethanolamine (1-16:1, 2-18:1) [lipid particle]

2263. phosphatidylethanolamine (1-16:1, 2-18:1) transport, mitochondrial membrane-ER membrane (reversible)
   phosphatidylethanolamine (1-16:1, 2-18:1) [endoplasmic reticulum membrane] -> phosphatidylethanolamine (1-16:1, 2-18:1) [mitochondrial membrane]

2264. phosphatidylethanolamine (1-16:1, 2-18:1) transport, mitochondrial membrane-ER membrane
   phosphatidylethanolamine (1-16:1, 2-18:1) [mitochondrial membrane] -> phosphatidylethanolamine (1-16:1, 2-18:1) [endoplasmic reticulum membrane]

2265. phosphatidylethanolamine (1-16:1, 2-18:1) transport, Golgi membrane-ER membrane (reversible)
   phosphatidylethanolamine (1-16:1, 2-18:1) [endoplasmic reticulum membrane] + 0.137339 prot_pool [cytoplasm] -> phosphatidylethanolamine (1-16:1, 2-18:1) [Golgi membrane]
   Genes: DRS2 [YAL026C]

2266. phosphatidylethanolamine (1-16:1, 2-18:1) transport, Golgi membrane-ER membrane
   phosphatidylethanolamine (1-16:1, 2-18:1) [Golgi membrane] + 0.137339 prot_pool [cytoplasm] -> phosphatidylethanolamine (1-16:1, 2-18:1) [endoplasmic reticulum membrane]
   Genes: DRS2 [YAL026C]

2267. phosphatidylethanolamine (1-16:1, 2-18:1) transport, vacuolar membrane-ER membrane (reversible)
   phosphatidylethanolamine (1-16:1, 2-18:1) [endoplasmic reticulum membrane] -> phosphatidylethanolamine (1-16:1, 2-18:1) [vacuolar membrane]

2268. phosphatidylethanolamine (1-16:1, 2-18:1) transport, vacuolar membrane-ER membrane
   phosphatidylethanolamine (1-16:1, 2-18:1) [vacuolar membrane] -> phosphatidylethanolamine (1-16:1, 2-18:1) [endoplasmic reticulum membrane]

2269. phosphatidylethanolamine (1-16:1, 2-18:1) transport, ER membrane-cell envelope
   phosphatidylethanolamine (1-16:1, 2-18:1) [endoplasmic reticulum membrane] + 0.137339 prot_pool [cytoplasm] -> phosphatidylethanolamine (1-16:1, 2-18:1) [cell envelope]
   Genes: DRS2 [YAL026C]

2270. PE phospholipase B (1-16:1, 2-18:1), cell envelope, EC 3.1.1.5
   H2O [cell envelope] + phosphatidylethanolamine (1-16:1, 2-18:1) [cell envelope] + 0.0187541 prot_pool [cytoplasm] -> H+ [cell envelope] + oleate [cell envelope] + 1-acylglycerophosphoethanolamine (16:1) [cell envelope]
   Genes: PLB2 [YMR006C] or PLB1 [YMR008C]

2271. LPE phospholipase B (16:1), cell envelope, EC 3.1.1.5
   H2O [cell envelope] + 1-acylglycerophosphoethanolamine (16:1) [cell envelope] + 0.0187541 prot_pool [cytoplasm] -> H+ [cell envelope] + palmitoleate [cell envelope] + sn-glycero-3-phosphoethanolamine [cell envelope]
   Genes: PLB2 [YMR006C] or PLB1 [YMR008C]

2272. phosphatidylethanolamine (1-16:1, 2-18:1) transport, ER membrane-cell envelope (reversible)
   phosphatidylethanolamine (1-16:1, 2-18:1) [cell envelope] + 0.137339 prot_pool [cytoplasm] -> phosphatidylethanolamine (1-16:1, 2-18:1) [endoplasmic reticulum membrane]
   Genes: DRS2 [YAL026C]

2273. phosphatidylethanolamine (1-16:1, 2-18:1) [endoplasmic reticulum membrane] SLIME rxn
   phosphatidylethanolamine (1-16:1, 2-18:1) [endoplasmic reticulum membrane] -> 0.715992 phosphatidylethanolamine backbone [endoplasmic reticulum membrane] + 0.254413 C16:1 chain [cytoplasm] + 0.282467 C18:1 chain [cytoplasm]

2274. oleoyl-CoA transport, cytoplasm-lipid particle (reversible)
   oleoyl-CoA [lipid particle] -> oleoyl-CoA [cytoplasm]

2275. oleoyl-CoA transport, cytoplasm-mitochondrial membrane
   oleoyl-CoA [cytoplasm] -> oleoyl-CoA [mitochondrial membrane]

2276. oleoyl-CoA transport, cytoplasm-mitochondrial membrane (reversible)
   oleoyl-CoA [mitochondrial membrane] -> oleoyl-CoA [cytoplasm]

2277. PC (1-18:0, 2-18:1) diacylglycerol (1-16:1, 2-18:1) acyltransferase, ER membrane, EC 2.3.1.158
   diglyceride (1-16:1, 2-18:1) [endoplasmic reticulum membrane] + phosphatidylcholine (1-18:0, 2-18:1) [endoplasmic reticulum membrane] + 6048.08 prot_pool [cytoplasm] -> triglyceride (1-16:1, 2-18:1, 3-18:1) [endoplasmic reticulum membrane] + 1-acylglycerophosphocholine (18:0) [endoplasmic reticulum membrane]
   Genes: LRO1 [YNR008W]

2278. PC phospholipase B (1-18:0, 2-18:1), ER membrane, EC 3.1.1.5
   H2O [endoplasmic reticulum membrane] + phosphatidylcholine (1-18:0, 2-18:1) [endoplasmic reticulum membrane] + 0.0489697 prot_pool [cytoplasm] -> H+ [endoplasmic reticulum membrane] + oleate [endoplasmic reticulum membrane] + 1-acylglycerophosphocholine (18:0) [endoplasmic reticulum membrane]
   Genes: NTE1 [YML059C]

2279. phosphatidylcholine (1-18:0, 2-18:1) transport, ER membrane-lipid particle
   phosphatidylcholine (1-18:0, 2-18:1) [endoplasmic reticulum membrane] -> phosphatidylcholine (1-18:0, 2-18:1) [lipid particle]

2280. PC phospholipase A2 (1-18:0, 2-18:1), lipid particle, EC 3.1.1.3
   H2O [lipid particle] + phosphatidylcholine (1-18:0, 2-18:1) [lipid particle] + 2.31972 prot_pool [cytoplasm] -> H+ [lipid particle] + oleate [lipid particle] + 1-acylglycerophosphocholine (18:0) [lipid particle]
   Genes: TGL4 [YKR089C]

2281. phosphatidylcholine (1-18:0, 2-18:1) transport, ER membrane-lipid particle (reversible)
   phosphatidylcholine (1-18:0, 2-18:1) [lipid particle] -> phosphatidylcholine (1-18:0, 2-18:1) [endoplasmic reticulum membrane]

2282. phosphatidylcholine (1-18:0, 2-18:1) transport, ER membrane-mitochondrial membrane
   phosphatidylcholine (1-18:0, 2-18:1) [endoplasmic reticulum membrane] -> phosphatidylcholine (1-18:0, 2-18:1) [mitochondrial membrane]